One subsystem of AGORA 1.03 Bradyrhizobium elkanii USDA 76, a genome-scale metabolic model of Bradyrhizobium elkanii USDA 76: 9 reactions and 17 genes.

1. galactonate dehydratase, EC 4.2.1.140, 4.2.1.6
   D-Galactonate => 2-Dehydro-3-deoxy-D-galactonate + Water  (cytosol)
   Genes: g.32186.CDS.3418 or g.32186.CDS.3418

2. 2-dehydro-3-deoxygalactonokinase, EC 2.7.1.178, 2.7.1.58
   2-Dehydro-3-deoxy-D-galactonate + ATP => 2-Dehydro-3-deoxy-D-galactonate 6-phosphate + ADP + proton  (cytosol)
   Genes: g.32186.CDS.5880

3. 2-dehydro-3-deoxy-6-phosphogalactonate aldolase, EC 4.1.2.21, 4.1.2.55
   2-Dehydro-3-deoxy-D-galactonate 6-phosphate <=> Glyceraldehyde 3-phosphate + pyruvate  (cytosol)
   Genes: g.32186.CDS.5733 or g.32186.CDS.4224

4. Tagatose-bisphosphate aldolase, EC 4.1.2.40
   D-Tagatose 1,6-biphosphate <=> Dihydroxyacetone phosphate + Glyceraldehyde 3-phosphate  (cytosol)
   Genes: g.32186.CDS.7834

5. b-galactosidase, EC 3.2.1.108, 3.2.1.23
   Water + Lactose => D-Galactose + D-glucose  (cytosol)
   Genes: (g.32186.CDS.8382 or g.32186.CDS.6992) or (g.32186.CDS.6992 or g.32186.CDS.8382)

6. Galactokinase
   ATP + D-Galactose => ADP + (2R,3R,4S,5R,6R)-3,4,5-trihydroxy-6-(hydroxymethyl)oxan-2-yl phosphate + proton  (cytosol)

7. UDPglucose-Hexose-1-Phosphate Uridylyltransferase, EC 2.7.7.12
   (2R,3R,4S,5R,6R)-3,4,5-trihydroxy-6-(hydroxymethyl)oxan-2-yl phosphate + UDPglucose <=> D-Glucose 1-phosphate + UDP-D-galactose(2-)  (cytosol)

8. UTP-Glucose-1-Phosphate Uridylyltransferase
   D-Glucose 1-phosphate + proton + UTP <=> Diphosphate + UDPglucose  (cytosol)
   Genes: g.32186.CDS.2765

9. UDPglucose 4-Epimerase, EC 5.1.3.2
   UDPglucose <=> UDP-D-galactose(2-)  (cytosol)
   Genes: g.32186.CDS.4551 or g.32186.CDS.8735 or g.32186.CDS.7925 or g.32186.CDS.7023 or g.32186.CDS.777 or g.32186.CDS.1438 or g.32186.CDS.7946 or g.32186.CDS.4830 or g.32186.CDS.8890

Subsystem: Galactose metabolism